Pathway: Metabolic pathways - Psychrobacter sp. KH172YL61 (part 1 of 6)
KEGG pathway pky01100
Organism: Psychrobacter sp. KH172YL61 (Prokaryotes > Bacteria > other Gammaproteobacteria > Psychrobacter)
Projected from a reference pathway through KEGG orthologs, so not all of it need apply to this organism.
Class: Pathway map

## Fatty acid biosynthesis, elongation (module M00083, complete in this genome)
Step 1: Acetyl-[acyl-carrier protein] + Malonyl-[acyl-carrier protein] <=> Acetoacetyl-[acp]. Acetyl-[acyl-carrier protein] + Malonyl-[acyl-carrier protein] <=> Acetoacetyl-[acp] + CO2 + Acyl-carrier protein (R04355, EC 2.3.1.179, 2.3.1.41). Catalysed by 3-oxoacyl-[acyl-carrier-protein] synthase I: fabB (PKHYL_36000); 3-oxoacyl-[acyl-carrier-protein] synthase II: PKHYL_37210.
Step 2: Acetoacetyl-[acp] <=> (3R)-3-Hydroxybutanoyl-[acyl-carrier protein]. (3R)-3-Hydroxybutanoyl-[acyl-carrier protein] + NADP+ <=> Acetoacetyl-[acp] + NADPH + H+ (R04533, EC 1.1.1.100). Catalysed by 3-oxoacyl-[acyl-carrier protein] reductase: PKHYL_24800, fabG_1 (PKHYL_31990), fabG_2 (PKHYL_35550).
Step 3: (3R)-3-Hydroxybutanoyl-[acyl-carrier protein] <=> But-2-enoyl-[acyl-carrier protein]. (3R)-3-Hydroxybutanoyl-[acyl-carrier protein] <=> But-2-enoyl-[acyl-carrier protein] + H2O (R04428, EC 4.2.1.59). Catalysed by 3-hydroxyacyl-[acyl-carrier-protein] dehydratase: fabZ (PKHYL_28560).
Step 4: But-2-enoyl-[acyl-carrier protein] <=> Butyryl-[acp]. Butyryl-[acp] + NAD+ <=> But-2-enoyl-[acyl-carrier protein] + NADH + H+ (R04429, EC 1.3.1.9). Catalysed by enoyl-[acyl-carrier protein] reductase I: fabI (PKHYL_18930). Alternatively: Butyryl-[acp] + NADP+ <=> But-2-enoyl-[acyl-carrier protein] + NADPH + H+ (R04430, EC 1.3.1.10). Catalysed by enoyl-[acyl-carrier protein] reductase I: fabI.
Step 5: Butyryl-[acp] + Malonyl-[acyl-carrier protein] <=> 3-Oxohexanoyl-[acp]. Butyryl-[acp] + Malonyl-[acyl-carrier protein] <=> 3-Oxohexanoyl-[acp] + CO2 + Acyl-carrier protein (R04952, EC 2.3.1.179, 2.3.1.41). Catalysed by 3-oxoacyl-[acyl-carrier-protein] synthase I: fabB; 3-oxoacyl-[acyl-carrier-protein] synthase II: PKHYL_37210.
Step 6: 3-Oxohexanoyl-[acp] <=> (3R)-3-Hydroxyhexanoyl-[acyl-carrier protein]. (3R)-3-Hydroxyhexanoyl-[acyl-carrier protein] + NADP+ <=> 3-Oxohexanoyl-[acp] + NADPH + H+ (R04953, EC 1.1.1.100). Catalysed by 3-oxoacyl-[acyl-carrier protein] reductase: PKHYL_24800, fabG_1, fabG_2.
Step 7: (3R)-3-Hydroxyhexanoyl-[acyl-carrier protein] <=> trans-Hex-2-enoyl-[acp]. (3R)-3-Hydroxyhexanoyl-[acyl-carrier protein] <=> trans-Hex-2-enoyl-[acp] + H2O (R04954, EC 4.2.1.59). Catalysed by 3-hydroxyacyl-[acyl-carrier-protein] dehydratase: fabZ.
Step 8: trans-Hex-2-enoyl-[acp] <=> Hexanoyl-[acp]. Hexanoyl-[acp] + NAD+ <=> trans-Hex-2-enoyl-[acp] + NADH + H+ (R04955, EC 1.3.1.9). Catalysed by enoyl-[acyl-carrier protein] reductase I: fabI. Alternatively: Hexanoyl-[acp] + NADP+ <=> trans-Hex-2-enoyl-[acp] + NADPH + H+ (R04956, EC 1.3.1.10). Catalysed by enoyl-[acyl-carrier protein] reductase I: fabI.
Step 9: Hexanoyl-[acp] + Malonyl-[acyl-carrier protein] <=> 3-Oxooctanoyl-[acp]. Hexanoyl-[acp] + Malonyl-[acyl-carrier protein] <=> 3-Oxooctanoyl-[acp] + CO2 + Acyl-carrier protein (R04957, EC 2.3.1.179, 2.3.1.41). Catalysed by 3-oxoacyl-[acyl-carrier-protein] synthase I: fabB; 3-oxoacyl-[acyl-carrier-protein] synthase II: PKHYL_37210.
Step 10: 3-Oxooctanoyl-[acp] <=> (3R)-3-Hydroxyoctanoyl-[acyl-carrier protein]. (3R)-3-Hydroxyoctanoyl-[acyl-carrier protein] + NADP+ <=> 3-Oxooctanoyl-[acp] + NADPH + H+ (R04536, EC 1.1.1.100). Catalysed by 3-oxoacyl-[acyl-carrier protein] reductase: PKHYL_24800, fabG_1, fabG_2.
Step 11: (3R)-3-Hydroxyoctanoyl-[acyl-carrier protein] <=> trans-Oct-2-enoyl-[acp]. (3R)-3-Hydroxyoctanoyl-[acyl-carrier protein] <=> trans-Oct-2-enoyl-[acp] + H2O (R04537, EC 4.2.1.59). Catalysed by 3-hydroxyacyl-[acyl-carrier-protein] dehydratase: fabZ.
Step 12: trans-Oct-2-enoyl-[acp] <=> Octanoyl-[acp]. Octanoyl-[acp] + NAD+ <=> trans-Oct-2-enoyl-[acp] + NADH + H+ (R04958, EC 1.3.1.9). Catalysed by enoyl-[acyl-carrier protein] reductase I: fabI. Alternatively: Octanoyl-[acp] + NADP+ <=> trans-Oct-2-enoyl-[acp] + NADPH + H+ (R04959, EC 1.3.1.10). Catalysed by enoyl-[acyl-carrier protein] reductase I: fabI.
Step 13: Octanoyl-[acp] + Malonyl-[acyl-carrier protein] <=> 3-Oxodecanoyl-[acp]. Octanoyl-[acp] + Malonyl-[acyl-carrier protein] <=> 3-Oxodecanoyl-[acp] + CO2 + Acyl-carrier protein (R04960, EC 2.3.1.179, 2.3.1.41). Catalysed by 3-oxoacyl-[acyl-carrier-protein] synthase I: fabB; 3-oxoacyl-[acyl-carrier-protein] synthase II: PKHYL_37210.
Step 14: 3-Oxodecanoyl-[acp] <=> (3R)-3-Hydroxydecanoyl-[acyl-carrier protein]. (3R)-3-Hydroxydecanoyl-[acyl-carrier protein] + NADP+ <=> 3-Oxodecanoyl-[acp] + NADPH (R04534, EC 1.1.1.100). Catalysed by 3-oxoacyl-[acyl-carrier protein] reductase: PKHYL_24800, fabG_1, fabG_2.
Step 15: (3R)-3-Hydroxydecanoyl-[acyl-carrier protein] <=> trans-Dec-2-enoyl-[acp]. (3R)-3-Hydroxydecanoyl-[acyl-carrier protein] <=> trans-Dec-2-enoyl-[acp] + H2O (R04535, EC 4.2.1.59). Catalysed by 3-hydroxyacyl-[acyl-carrier-protein] dehydratase: fabZ.
Step 16: trans-Dec-2-enoyl-[acp] <=> Decanoyl-[acp]. Decanoyl-[acp] + NAD+ <=> trans-Dec-2-enoyl-[acp] + NADH + H+ (R04961, EC 1.3.1.9). Catalysed by enoyl-[acyl-carrier protein] reductase I: fabI. Alternatively: Decanoyl-[acp] + NADP+ <=> trans-Dec-2-enoyl-[acp] + NADPH + H+ (R04962, EC 1.3.1.10). Catalysed by enoyl-[acyl-carrier protein] reductase I: fabI.
Step 17: Decanoyl-[acp] + Malonyl-[acyl-carrier protein] <=> 3-Oxododecanoyl-[acp]. Decanoyl-[acp] + Malonyl-[acyl-carrier protein] <=> 3-Oxododecanoyl-[acp] + CO2 + Acyl-carrier protein (R04963, EC 2.3.1.179, 2.3.1.41). Catalysed by 3-oxoacyl-[acyl-carrier-protein] synthase I: fabB; 3-oxoacyl-[acyl-carrier-protein] synthase II: PKHYL_37210.
Step 18: 3-Oxododecanoyl-[acp] <=> (3R)-3-Hydroxydodecanoyl-[acyl-carrier protein]. (3R)-3-Hydroxydodecanoyl-[acyl-carrier protein] + NADP+ <=> 3-Oxododecanoyl-[acp] + NADPH + H+ (R04964, EC 1.1.1.100). Catalysed by 3-oxoacyl-[acyl-carrier protein] reductase: PKHYL_24800, fabG_1, fabG_2.
Step 19: (3R)-3-Hydroxydodecanoyl-[acyl-carrier protein] <=> trans-Dodec-2-enoyl-[acp]. (3R)-3-Hydroxydodecanoyl-[acyl-carrier protein] <=> trans-Dodec-2-enoyl-[acp] + H2O (R04965, EC 4.2.1.59). Catalysed by 3-hydroxyacyl-[acyl-carrier-protein] dehydratase: fabZ.
Step 20: trans-Dodec-2-enoyl-[acp] <=> Dodecanoyl-[acyl-carrier protein]. Dodecanoyl-[acyl-carrier protein] + NAD+ <=> trans-Dodec-2-enoyl-[acp] + NADH + H+ (R04724, EC 1.3.1.9). Catalysed by enoyl-[acyl-carrier protein] reductase I: fabI. Alternatively: Dodecanoyl-[acyl-carrier protein] + NADP+ <=> trans-Dodec-2-enoyl-[acp] + NADPH + H+ (R04725, EC 1.3.1.10). Catalysed by enoyl-[acyl-carrier protein] reductase I: fabI.
Step 21: Dodecanoyl-[acyl-carrier protein] + Malonyl-[acyl-carrier protein] <=> 3-Oxotetradecanoyl-[acp]. Dodecanoyl-[acyl-carrier protein] + Malonyl-[acyl-carrier protein] <=> 3-Oxotetradecanoyl-[acp] + CO2 + Acyl-carrier protein (R04726, EC 2.3.1.179, 2.3.1.41). Catalysed by 3-oxoacyl-[acyl-carrier-protein] synthase I: fabB; 3-oxoacyl-[acyl-carrier-protein] synthase II: PKHYL_37210.
Step 22: 3-Oxotetradecanoyl-[acp] <=> (3R)-3-Hydroxytetradecanoyl-[acyl-carrier protein]. (3R)-3-Hydroxytetradecanoyl-[acyl-carrier protein] + NADP+ <=> 3-Oxotetradecanoyl-[acp] + NADPH + H+ (R04566, EC 1.1.1.100). Catalysed by 3-oxoacyl-[acyl-carrier protein] reductase: PKHYL_24800, fabG_1, fabG_2.
Step 23: (3R)-3-Hydroxytetradecanoyl-[acyl-carrier protein] <=> trans-Tetradec-2-enoyl-[acp]. (3R)-3-Hydroxytetradecanoyl-[acyl-carrier protein] <=> trans-Tetradec-2-enoyl-[acp] + H2O (R04568, EC 4.2.1.59). Catalysed by 3-hydroxyacyl-[acyl-carrier-protein] dehydratase: fabZ.
Step 24: trans-Tetradec-2-enoyl-[acp] <=> Tetradecanoyl-[acp]. Tetradecanoyl-[acp] + NAD+ <=> trans-Tetradec-2-enoyl-[acp] + NADH + H+ (R04966, EC 1.3.1.9). Catalysed by enoyl-[acyl-carrier protein] reductase I: fabI. Alternatively: Tetradecanoyl-[acp] + NADP+ <=> trans-Tetradec-2-enoyl-[acp] + NADPH + H+ (R04967, EC 1.3.1.10). Catalysed by enoyl-[acyl-carrier protein] reductase I: fabI.
Step 25: Tetradecanoyl-[acp] + Malonyl-[acyl-carrier protein] <=> 3-Oxohexadecanoyl-[acp]. Tetradecanoyl-[acp] + Malonyl-[acyl-carrier protein] <=> 3-Oxohexadecanoyl-[acp] + CO2 + Acyl-carrier protein (R04968, EC 2.3.1.179, 2.3.1.41). Catalysed by 3-oxoacyl-[acyl-carrier-protein] synthase I: fabB; 3-oxoacyl-[acyl-carrier-protein] synthase II: PKHYL_37210.
Step 26: 3-Oxohexadecanoyl-[acp] <=> (3R)-3-Hydroxypalmitoyl-[acyl-carrier protein]. (3R)-3-Hydroxypalmitoyl-[acyl-carrier protein] + NADP+ <=> 3-Oxohexadecanoyl-[acp] + NADPH + H+ (R04543, EC 1.1.1.100). Catalysed by 3-oxoacyl-[acyl-carrier protein] reductase: PKHYL_24800, fabG_1, fabG_2.
Step 27: (3R)-3-Hydroxypalmitoyl-[acyl-carrier protein] <=> trans-Hexadec-2-enoyl-[acp]. (3R)-3-Hydroxypalmitoyl-[acyl-carrier protein] <=> trans-Hexadec-2-enoyl-[acp] + H2O (R04544, EC 4.2.1.59). Catalysed by 3-hydroxyacyl-[acyl-carrier-protein] dehydratase: fabZ.
Step 28: trans-Hexadec-2-enoyl-[acp] <=> Hexadecanoyl-[acp]. Hexadecanoyl-[acp] + NAD+ <=> trans-Hexadec-2-enoyl-[acp] + NADH + H+ (R04969, EC 1.3.1.9). Catalysed by enoyl-[acyl-carrier protein] reductase I: fabI. Alternatively: Hexadecanoyl-[acp] + NADP+ <=> trans-Hexadec-2-enoyl-[acp] + NADPH + H+ (R04970, EC 1.3.1.10). Catalysed by enoyl-[acyl-carrier protein] reductase I: fabI.

## Deoxyribonucleotide biosynthesis, ADP/GDP/CDP/UDP => dATP/dGTP/dCTP/dUTP (module M00053, complete in this genome)
Step 1: ADP <=> dADP. dADP + Thioredoxin disulfide + H2O <=> Thioredoxin + ADP (R02017, EC 1.17.4.1). Catalysed by ribonucleoside-diphosphate reductase alpha chain: PKHYL_23730; ribonucleoside-diphosphate reductase beta chain: nrdB (PKHYL_23830).
Step 2: dADP <=> dATP. ATP + dADP <=> ADP + dATP (R01137, EC 2.7.4.6). Catalysed by nucleoside-diphosphate kinase: ndk (PKHYL_30060).
Step 3: New starting compound: GDP <=> dGDP. dGDP + Thioredoxin disulfide + H2O <=> GDP + Thioredoxin (R02019, EC 1.17.4.1). Catalysed by ribonucleoside-diphosphate reductase alpha chain: PKHYL_23730; ribonucleoside-diphosphate reductase beta chain: nrdB.
Step 4: dGDP <=> dGTP. ATP + dGDP <=> ADP + dGTP (R01857, EC 2.7.4.6). Catalysed by nucleoside-diphosphate kinase: ndk.
Step 5: New starting compound: CDP <=> dCDP. dCDP + Thioredoxin disulfide + H2O <=> Thioredoxin + CDP (R02024, EC 1.17.4.1). Catalysed by ribonucleoside-diphosphate reductase alpha chain: PKHYL_23730; ribonucleoside-diphosphate reductase beta chain: nrdB.
Step 6: dCDP <=> dCTP. ATP + dCDP <=> ADP + dCTP (R02326, EC 2.7.4.6). Catalysed by nucleoside-diphosphate kinase: ndk.
Step 7: New starting compound: UDP <=> dUDP. dUDP + Thioredoxin disulfide + H2O <=> Thioredoxin + UDP (R02018, EC 1.17.4.1). Catalysed by ribonucleoside-diphosphate reductase alpha chain: PKHYL_23730; ribonucleoside-diphosphate reductase beta chain: nrdB.
Step 8: dUDP <=> dUTP. ATP + dUDP <=> ADP + dUTP (R02331, EC 2.7.4.6). Catalysed by nucleoside-diphosphate kinase: ndk.

## PreQ1 biosynthesis, GTP => 7-Aminomethyl-7-deazaguanine (module M00988, complete in this genome)
Step 1: GTP <=> Formamidopyrimidine nucleoside triphosphate. GTP + H2O <=> Formamidopyrimidine nucleoside triphosphate (R00428, EC 3.5.4.16). Catalysed by GTP cyclohydrolase IA: folE (PKHYL_18910).
Step 2: Formamidopyrimidine nucleoside triphosphate <=> 2,5-Diaminopyrimidine nucleoside triphosphate. Formamidopyrimidine nucleoside triphosphate + H2O <=> 2,5-Diaminopyrimidine nucleoside triphosphate + Formate (R05046, EC 3.5.4.16). Catalysed by GTP cyclohydrolase IA: folE.
Step 3: 2,5-Diaminopyrimidine nucleoside triphosphate <=> 2,5-Diamino-6-(5'-triphosphoryl-3',4'-trihydroxy-2'-oxopentyl)-amino-4-oxopyrimidine (R05048, EC 3.5.4.16). Catalysed by GTP cyclohydrolase IA: folE.
Step 4: 2,5-Diamino-6-(5'-triphosphoryl-3',4'-trihydroxy-2'-oxopentyl)-amino-4-oxopyrimidine <=> 7,8-Dihydroneopterin 3'-triphosphate. 7,8-Dihydroneopterin 3'-triphosphate + H2O <=> 2,5-Diamino-6-(5'-triphosphoryl-3',4'-trihydroxy-2'-oxopentyl)-amino-4-oxopyrimidine (R04639, EC 3.5.4.16). Catalysed by GTP cyclohydrolase IA: folE.
Step 5: 7,8-Dihydroneopterin 3'-triphosphate <=> 6-Carboxy-5,6,7,8-tetrahydropterin. 7,8-Dihydroneopterin 3'-triphosphate + H2O <=> 6-Carboxy-5,6,7,8-tetrahydropterin + Acetaldehyde + Triphosphate (R09959, EC 4.1.2.50). Catalysed by 6-pyruvoyltetrahydropterin/6-carboxytetrahydropterin synthase: PKHYL_17590.
Step 6: 6-Carboxy-5,6,7,8-tetrahydropterin <=> 7-Carboxy-7-carbaguanine. 6-Carboxy-5,6,7,8-tetrahydropterin <=> 7-Carboxy-7-carbaguanine + Ammonia (R10002, EC 4.3.99.3). Catalysed by 7-carboxy-7-deazaguanine synthase: queE (PKHYL_12860).
Step 7: 7-Carboxy-7-carbaguanine <=> 7-Cyano-7-carbaguanine. 2 ATP + Ammonia + 7-Carboxy-7-carbaguanine <=> 2 AMP + 2 Diphosphate + 7-Cyano-7-carbaguanine (R09978, EC 6.3.4.20). Catalysed by 7-cyano-7-deazaguanine synthase: PKHYL_13420.
Step 8: 7-Cyano-7-carbaguanine <=> 7-Aminomethyl-7-carbaguanine. 7-Aminomethyl-7-carbaguanine + 2 NADP+ <=> 7-Cyano-7-carbaguanine + 2 NADPH + 2 H+ (R07605, EC 1.7.1.13). Catalysed by 7-cyano-7-deazaguanine reductase: queF (PKHYL_07430).

## Citrate cycle, first carbon oxidation, oxaloacetate => 2-oxoglutarate (module M00010, complete in this genome)
Step 1: Oxaloacetate + Acetyl-CoA <=> Citrate. Citrate + CoA <=> Acetyl-CoA + H2O + Oxaloacetate (R00351, EC 2.3.3.1, 2.3.3.5). Catalysed by citrate synthase: gltA (PKHYL_01670); 2-methylcitrate synthase: PKHYL_20530.
Step 2: Citrate <=> Isocitrate. Citrate <=> cis-Aconitate + H2O (R01325, EC 4.2.1.3). Catalysed by aconitate hydratase 2 / 2-methylisocitrate dehydratase: PKHYL_13060; aconitate hydratase A / 2-methylisocitrate dehydratase: PKHYL_39380, PKHYL_39390. Then: Isocitrate <=> cis-Aconitate + H2O (R01900, EC 4.2.1.3). Catalysed by aconitate hydratase 2 / 2-methylisocitrate dehydratase: PKHYL_13060; aconitate hydratase A / 2-methylisocitrate dehydratase: PKHYL_39380, PKHYL_39390. Alternatively: Citrate <=> Isocitrate (R01324, EC 4.2.1.3). Catalysed by aconitate hydratase 2 / 2-methylisocitrate dehydratase: PKHYL_13060; aconitate hydratase A / 2-methylisocitrate dehydratase: PKHYL_39380, PKHYL_39390.
Step 3: Isocitrate <=> 2-Oxoglutarate. Isocitrate + NADP+ <=> Oxalosuccinate + NADPH + H+ (R01899, EC 1.1.1.42). Catalysed by isocitrate dehydrogenase: icd (PKHYL_05070). Then: Oxalosuccinate <=> 2-Oxoglutarate + CO2 (R00268, EC 1.1.1.42). Catalysed by isocitrate dehydrogenase: icd. Alternatively: Isocitrate + NADP+ <=> 2-Oxoglutarate + CO2 + NADPH + H+ (R00267, EC 1.1.1.42). Catalysed by isocitrate dehydrogenase: icd.

## Tryptophan biosynthesis, chorismate => tryptophan (module M00023, complete in this genome)
Step 1: Chorismate <=> Anthranilate. Chorismate + Ammonia <=> Anthranilate + Pyruvate + H2O (R00985, EC 4.1.3.27). Catalysed by anthranilate synthase component I: trpE (PKHYL_06810), PKHYL_08620; anthranilate synthase component II: PKHYL_08600, trpG (PKHYL_18660). Alternatively: Chorismate + L-Glutamine <=> Anthranilate + Pyruvate + L-Glutamate (R00986, EC 4.1.3.27). Catalysed by anthranilate synthase component I: trpE, PKHYL_08620; anthranilate synthase component II: PKHYL_08600, trpG.
Step 2: Anthranilate <=> N-(5-Phospho-D-ribosyl)anthranilate. N-(5-Phospho-D-ribosyl)anthranilate + Diphosphate <=> Anthranilate + 5-Phospho-alpha-D-ribose 1-diphosphate (R01073, EC 2.4.2.18). Catalysed by anthranilate phosphoribosyltransferase: PKHYL_18650.
Step 3: N-(5-Phospho-D-ribosyl)anthranilate <=> 1-(2-Carboxyphenylamino)-1-deoxy-D-ribulose 5-phosphate (R03509, EC 5.3.1.24). Catalysed by phosphoribosylanthranilate isomerase: PKHYL_07500.
Step 4: 1-(2-Carboxyphenylamino)-1-deoxy-D-ribulose 5-phosphate <=> Indoleglycerol phosphate. 1-(2-Carboxyphenylamino)-1-deoxy-D-ribulose 5-phosphate <=> Indoleglycerol phosphate + CO2 + H2O (R03508, EC 4.1.1.48). Catalysed by indole-3-glycerol phosphate synthase: trpC (PKHYL_18630).
Step 5: Indoleglycerol phosphate <=> L-Tryptophan. L-Serine + Indoleglycerol phosphate <=> L-Tryptophan + D-Glyceraldehyde 3-phosphate + H2O (R02722, EC 4.2.1.20). Catalysed by tryptophan synthase alpha chain: trpA (PKHYL_07520); tryptophan synthase beta chain: trpB (PKHYL_07510).

## Ornithine biosynthesis, glutamate => ornithine (module M00028, complete in this genome)
Step 1: L-Glutamate <=> N-Acetyl-L-glutamate. Acetyl-CoA + L-Glutamate <=> CoA + N-Acetyl-L-glutamate (R00259, EC 2.3.1.1). Catalysed by glutamate N-acetyltransferase / amino-acid N-acetyltransferase: argJ (PKHYL_22350); amino-acid N-acetyltransferase: argA (PKHYL_39810).
Step 2: N-Acetyl-L-glutamate <=> N-Acetyl-L-glutamate 5-phosphate. ATP + N-Acetyl-L-glutamate <=> ADP + N-Acetyl-L-glutamate 5-phosphate (R02649, EC 2.7.2.8). Catalysed by acetylglutamate kinase: PKHYL_31180.
Step 3: N-Acetyl-L-glutamate 5-phosphate <=> N-Acetyl-L-glutamate 5-semialdehyde. N-Acetyl-L-glutamate 5-semialdehyde + Orthophosphate + NADP+ <=> N-Acetyl-L-glutamate 5-phosphate + NADPH + H+ (R03443, EC 1.2.1.38). Catalysed by N-acetyl-gamma-glutamyl-phosphate reductase: argC (PKHYL_28080).
Step 4: N-Acetyl-L-glutamate 5-semialdehyde <=> N-Acetylornithine. N-Acetylornithine + 2-Oxoglutarate <=> N-Acetyl-L-glutamate 5-semialdehyde + L-Glutamate (R02283, EC 2.6.1.11). Catalysed by acetylornithine/N-succinyldiaminopimelate aminotransferase: argD (PKHYL_19260).
Step 5: N-Acetylornithine <=> L-Ornithine. N-Acetylornithine + H2O <=> Acetate + L-Ornithine (R00669, EC 3.5.1.16). Catalysed by acetylornithine deacetylase: PKHYL_33830. Alternatively: N-Acetylornithine + L-Glutamate <=> L-Ornithine + N-Acetyl-L-glutamate (R02282, EC 2.3.1.35). Catalysed by glutamate N-acetyltransferase / amino-acid N-acetyltransferase: argJ.

## Glyoxylate cycle (module M00012, complete in this genome)
Step 1: Acetyl-CoA + Oxaloacetate <=> Citrate. Reaction R00351 (gltA, PKHYL_20530), as in step 1 of module M00010.
Step 2: Citrate <=> cis-Aconitate. Reaction R01325 (PKHYL_13060, PKHYL_39380, PKHYL_39390), as in step 2 of module M00010.
Step 3: cis-Aconitate <=> Isocitrate. Reaction R01900 (PKHYL_13060, PKHYL_39380, PKHYL_39390), as in step 2 of module M00010.
Step 4: Isocitrate <=> Glyoxylate. Isocitrate <=> Succinate + Glyoxylate (R00479, EC 4.1.3.1). Catalysed by isocitrate/methylisocitrate lyase: PKHYL_09400.
Step 5: Acetyl-CoA + Glyoxylate <=> (S)-Malate. (S)-Malate + CoA <=> Acetyl-CoA + H2O + Glyoxylate (R00472, EC 2.3.3.9). Catalysed by malate synthase: PKHYL_09120.
Step 6: (S)-Malate <=> Oxaloacetate. (S)-Malate + NAD+ <=> Oxaloacetate + NADH + H+ (R00342, EC 1.1.1.37). Catalysed by malate dehydrogenase: mdh (PKHYL_33690).

## Pyrimidine deoxyribonucleotide biosynthesis, UDP => dTTP (module M00938, complete in this genome)
Step 1: UDP <=> dUDP. Reaction R02018 (PKHYL_23730, nrdB), as in step 7 of module M00053.
Step 2: dUDP <=> dUTP. Reaction R02331 (ndk), as in step 8 of module M00053.
Step 3: dUTP <=> dUMP. dUTP + H2O <=> dUMP + Diphosphate (R02100, EC 3.6.1.23). Catalysed by dUTP diphosphatase: dut (PKHYL_31140).
Step 4: dUMP <=> dTMP. dUMP + 5,10-Methylenetetrahydrofolate <=> Dihydrofolate + dTMP (R02101, EC 2.1.1.45). Catalysed by thymidylate synthase: thyA (PKHYL_38190), PKHYL_40680.
Step 5: dTMP <=> dTDP. ATP + dTMP <=> ADP + dTDP (R02094, EC 2.7.4.9). Catalysed by dTMP kinase: PKHYL_02390.
Step 6: dTDP <=> dTTP. ATP + dTDP <=> ADP + dTTP (R02093, EC 2.7.4.6). Catalysed by nucleoside-diphosphate kinase: ndk.

## Guanine ribonucleotide biosynthesis, IMP => GDP,GTP (module M00050, complete in this genome)
Step 1: IMP <=> Xanthosine 5'-phosphate. IMP + NAD+ + H2O <=> Xanthosine 5'-phosphate + NADH + H+ (R01130, EC 1.1.1.205). Catalysed by IMP dehydrogenase: guaB (PKHYL_16930).
Step 2: Xanthosine 5'-phosphate <=> GMP. ATP + Xanthosine 5'-phosphate + Ammonia <=> AMP + Diphosphate + GMP (R01230, EC 6.3.5.2). Catalysed by GMP synthase (glutamine-hydrolysing): PKHYL_00320. Alternatively: ATP + Xanthosine 5'-phosphate + L-Glutamine + H2O <=> AMP + Diphosphate + GMP + L-Glutamate (R01231, EC 6.3.5.2). Catalysed by GMP synthase (glutamine-hydrolysing): PKHYL_00320.
Step 3: GMP <=> GDP. ATP + GMP <=> ADP + GDP (R00332, EC 2.7.4.8). Catalysed by guanylate kinase: gmk (PKHYL_33080).
Step 4: GDP <=> GTP. ATP + GDP <=> ADP + GTP (R00330, EC 2.7.4.6). Catalysed by nucleoside-diphosphate kinase: ndk.

## Pyrimidine ribonucleotide biosynthesis, UMP => UDP/UTP,CDP/CTP (module M00052, complete in this genome)
Step 1: UMP <=> UDP. ATP + UMP <=> ADP + UDP (R00158, EC 2.7.4.22). Catalysed by uridylate kinase: pyrH (PKHYL_28680).
Step 2: UDP <=> UTP. ATP + UDP <=> ADP + UTP (R00156, EC 2.7.4.6). Catalysed by nucleoside-diphosphate kinase: ndk.
Step 3: UTP <=> CTP. ATP + UTP + Ammonia <=> ADP + Orthophosphate + CTP (R00571, EC 6.3.4.2). Catalysed by CTP synthase: pyrG (PKHYL_09160). Alternatively: ATP + UTP + L-Glutamine + H2O <=> ADP + Orthophosphate + CTP + L-Glutamate (R00573, EC 6.3.4.2). Catalysed by CTP synthase: pyrG.
Step 4: CTP <=> CDP. ATP + CDP <=> ADP + CTP (R00570, EC 2.7.4.6). Catalysed by nucleoside-diphosphate kinase: ndk.

## NAD biosynthesis, aspartate => quinolinate => NAD (module M00115, complete in this genome)
Step 1: L-Aspartate <=> Iminoaspartate. L-Aspartate + Oxygen <=> Iminoaspartate + Hydrogen peroxide (R00481, EC 1.4.3.16). Catalysed by L-aspartate oxidase: nadB (PKHYL_30750).
Step 2: Iminoaspartate <=> Quinolinate. Quinolinate + 2 H2O + Orthophosphate <=> Iminoaspartate + Glycerone phosphate (R04292, EC 2.5.1.72). Catalysed by quinolinate synthase: PKHYL_30730.
Step 3: Quinolinate <=> Nicotinate D-ribonucleotide. Nicotinate D-ribonucleotide + Diphosphate + CO2 <=> Quinolinate + 5-Phospho-alpha-D-ribose 1-diphosphate (R03348, EC 2.4.2.19). Catalysed by nicotinate-nucleotide pyrophosphorylase (carboxylating): nadC (PKHYL_30690).
Step 4: Nicotinate D-ribonucleotide <=> Deamino-NAD+. ATP + Nicotinate D-ribonucleotide <=> Diphosphate + Deamino-NAD+ (R03005, EC 2.7.7.1, 2.7.7.18). Catalysed by nicotinate-nucleotide adenylyltransferase: PKHYL_03520; HTH-type transcriptional regulator, transcriptional repressor of NAD biosynthesis genes: b4390 (PKHYL_33930); bifunctional NMN adenylyltransferase/nudix hydrolase: PKHYL_36250.
Step 5: Deamino-NAD+ <=> NAD+. ATP + Deamino-NAD+ + L-Glutamine + H2O <=> AMP + Diphosphate + NAD+ + L-Glutamate (R00257, EC 6.3.5.1). Catalysed by NAD+ synthase (glutamine-hydrolysing): nadE2 (PKHYL_04760).

## Biotin biosynthesis, pimeloyl-ACP/CoA => biotin (module M00123, complete in this genome)
Step 1: Pimeloyl-[acyl-carrier protein] <=> 8-Amino-7-oxononanoate. Pimeloyl-[acyl-carrier protein] + L-Alanine <=> 8-Amino-7-oxononanoate + Acyl-carrier protein + CO2 (R10124, EC 2.3.1.47). Catalysed by 8-amino-7-oxononanoate synthase: bioF (PKHYL_40880).
Step 2: New starting compound: Pimeloyl-CoA <=> 8-Amino-7-oxononanoate. Pimeloyl-CoA + L-Alanine <=> 8-Amino-7-oxononanoate + CoA + CO2 (R03210, EC 2.3.1.47). Catalysed by 8-amino-7-oxononanoate synthase: bioF.
Step 3: 8-Amino-7-oxononanoate <=> 7,8-Diaminononanoate. S-Adenosyl-L-methionine + 8-Amino-7-oxononanoate <=> S-Adenosyl-4-methylthio-2-oxobutanoate + 7,8-Diaminononanoate (R03231, EC 2.6.1.62). Catalysed by adenosylmethionine---8-amino-7-oxononanoate aminotransferase: PKHYL_05950.
Step 4: 7,8-Diaminononanoate <=> Dethiobiotin. ATP + 7,8-Diaminononanoate + CO2 <=> ADP + Orthophosphate + Dethiobiotin (R03182, EC 6.3.3.3). Catalysed by dethiobiotin synthetase: bioD (PKHYL_05970).
Step 5: Dethiobiotin <=> Biotin. Dethiobiotin + Sulfur donor + 2 S-Adenosyl-L-methionine + 2 e- + 2 H+ <=> Biotin + 2 L-Methionine + 2 5'-Deoxyadenosine (R01078, EC 2.8.1.6). Catalysed by biotin synthase: bioB (PKHYL_35340).

## Adenine ribonucleotide biosynthesis, IMP => ADP,ATP (module M00049, complete in this genome)
Step 1: IMP <=> N6-(1,2-Dicarboxyethyl)-AMP. GTP + IMP + L-Aspartate <=> GDP + Orthophosphate + N6-(1,2-Dicarboxyethyl)-AMP (R01135, EC 6.3.4.4). Catalysed by adenylosuccinate synthase: purA (PKHYL_30120).
Step 2: N6-(1,2-Dicarboxyethyl)-AMP <=> AMP. N6-(1,2-Dicarboxyethyl)-AMP <=> Fumarate + AMP (R01083, EC 4.3.2.2). Catalysed by adenylosuccinate lyase: purB (PKHYL_23220).
Step 3: AMP <=> ADP. ATP + AMP <=> 2 ADP (R00127, EC 2.7.4.3). Catalysed by adenylate kinase: adk (PKHYL_11980).
Step 4: ADP <=> ATP. ATP + NDP <=> ADP + Nucleoside triphosphate (R00331, EC 2.7.4.6). Catalysed by nucleoside-diphosphate kinase: ndk.

## CMP-KDO biosynthesis, ribulose-5P => CMP-KDO (module M00063, complete in this genome)
Step 1: D-Ribulose 5-phosphate <=> D-Arabinose 5-phosphate. D-Arabinose 5-phosphate <=> D-Ribulose 5-phosphate (R01530, EC 5.3.1.13). Catalysed by arabinose-5-phosphate isomerase: PKHYL_17690.
Step 2: D-Arabinose 5-phosphate <=> 3-Deoxy-D-manno-octulosonate 8-phosphate. 3-Deoxy-D-manno-octulosonate 8-phosphate + Orthophosphate <=> Phosphoenolpyruvate + D-Arabinose 5-phosphate + H2O (R03254, EC 2.5.1.55). Catalysed by 2-dehydro-3-deoxyphosphooctonate aldolase (KDO 8-P synthase): PKHYL_09170.
Step 3: 3-Deoxy-D-manno-octulosonate 8-phosphate <=> 3-Deoxy-D-manno-octulosonate. 3-Deoxy-D-manno-octulosonate 8-phosphate + H2O <=> 3-Deoxy-D-manno-octulosonate + Orthophosphate (R03350, EC 3.1.3.45). Catalysed by 3-deoxy-D-manno-octulosonate 8-phosphate phosphatase (KDO 8-P phosphatase): kdsC (PKHYL_17700).
Step 4: 3-Deoxy-D-manno-octulosonate <=> CMP-3-deoxy-D-manno-octulosonate. CTP + 3-Deoxy-D-manno-octulosonate <=> Diphosphate + CMP-3-deoxy-D-manno-octulosonate (R03351, EC 2.7.7.38). Catalysed by 3-deoxy-manno-octulosonate cytidylyltransferase (CMP-KDO synthetase): kdsB (PKHYL_24900).

## Histidine degradation, histidine => N-formiminoglutamate => glutamate (module M00045, complete in this genome)
Step 1: L-Histidine <=> Urocanate. L-Histidine <=> Urocanate + Ammonia (R01168, EC 4.3.1.3). Catalysed by histidine ammonia-lyase: hutH (PKHYL_08500).
Step 2: Urocanate <=> 4-Imidazolone-5-propanoate. 4-Imidazolone-5-propanoate <=> Urocanate + H2O (R02914, EC 4.2.1.49). Catalysed by urocanate hydratase: PKHYL_08510.
Step 3: 4-Imidazolone-5-propanoate <=> N-Formimino-L-glutamate. 4-Imidazolone-5-propanoate + H2O <=> N-Formimino-L-glutamate (R02288, EC 3.5.2.7). Catalysed by imidazolonepropionase: PKHYL_08480.
Step 4: N-Formimino-L-glutamate <=> N-Formyl-L-glutamate. Reaction R02286. No gene is listed for this step.
Step 5: N-Formyl-L-glutamate <=> L-Glutamate. Reaction R00525. No gene is listed for this step.
  Alternative to steps 4-5: N-Formimino-L-glutamate <=> L-Glutamate. N-Formimino-L-glutamate + H2O <=> L-Glutamate + Formamide (R02285, EC 3.5.3.8). Catalysed by formiminoglutamase: hutG (PKHYL_08490).

## Glycine cleavage system (module M00621, complete in this genome)
Step 1: Glycine + Lipoylprotein <=> [Protein]-S8-aminomethyldihydrolipoyllysine + CO2 (R03425, EC 1.4.4.2). Catalysed by glycine cleavage system P protein (glycine dehydrogenase): PKHYL_13860.
Step 2: [Protein]-S8-aminomethyldihydrolipoyllysine + Tetrahydrofolate <=> Dihydrolipoylprotein + 5,10-Methylenetetrahydrofolate + Ammonia (R04125, EC 2.1.2.10). Catalysed by glycine cleavage system T protein (aminomethyltransferase): gcvT (PKHYL_13900).
Step 3: Dihydrolipoylprotein <=> Lipoylprotein. Dihydrolipoylprotein + NAD+ <=> Lipoylprotein + NADH + H+ (R03815, EC 1.8.1.4). Catalysed by dihydrolipoyl dehydrogenase: PKHYL_01800.
Step 4: From the substrate of step 2: Glycine + Tetrahydrofolate <=> Ammonia + 5,10-Methylenetetrahydrofolate. Glycine + Tetrahydrofolate + NAD+ <=> 5,10-Methylenetetrahydrofolate + Ammonia + CO2 + NADH + H+ (R01221, EC 1.4.1.27). Catalysed by glycine cleavage system P protein (glycine dehydrogenase): PKHYL_13860; dihydrolipoyl dehydrogenase: PKHYL_01800; glycine cleavage system T protein (aminomethyltransferase): gcvT; glycine cleavage system H protein: gcvH (PKHYL_13890).

## Lipoic acid biosynthesis, plants and bacteria, octanoyl-ACP => dihydrolipoyl-E2/H (module M00881, complete in this genome)
Step 1: Octanoyl-[acp] <=> [Lipoyl-carrier protein E2]-N6-octanoyl-L-lysine. Octanoyl-[acp] + Lipoyl-carrier protein E2 <=> [Lipoyl-carrier protein E2]-N6-octanoyl-L-lysine + Acyl-carrier protein (R12427, EC 2.3.1.181). Catalysed by lipoyl(octanoyl) transferase: PKHYL_24420.
Step 2: [Lipoyl-carrier protein E2]-N6-octanoyl-L-lysine <=> Enzyme N6-(dihydrolipoyl)lysine. [Lipoyl-carrier protein E2]-N6-octanoyl-L-lysine + [Fe-S] cluster scaffold protein carrying a [4Fe-4S]2+ cluster + 2 S-Adenosyl-L-methionine + 2 Reduced [2Fe-2S] ferredoxin + 8 H+ <=> Enzyme N6-(dihydrolipoyl)lysine + [Fe-S] cluster scaffold protein + 2 Hydrogen sulfide + 4 Fe2+ + 2 L-Methionine + 2 5'-Deoxyadenosine + 2 Oxidized [2Fe-2S] ferredoxin (R12423, EC 2.8.1.8). Catalysed by lipoyl synthase: lipA (PKHYL_13040).
Step 3: From the substrate of step 1: Octanoyl-[acp] <=> [Glycine cleavage system H]-N6-octanoyl-L-lysine. Octanoyl-[acp] + Glycine cleavage system H <=> [Glycine cleavage system H]-N6-octanoyl-L-lysine + Acyl-carrier protein (R12428, EC 2.3.1.181). Catalysed by lipoyl(octanoyl) transferase: PKHYL_24420.
Step 4: [Glycine cleavage system H]-N6-octanoyl-L-lysine <=> Dihydrolipoylprotein. [Glycine cleavage system H]-N6-octanoyl-L-lysine + [Fe-S] cluster scaffold protein carrying a [4Fe-4S]2+ cluster + 2 S-Adenosyl-L-methionine + 2 Reduced [2Fe-2S] ferredoxin + 8 H+ <=> Dihydrolipoylprotein + [Fe-S] cluster scaffold protein + 2 Hydrogen sulfide + 4 Fe2+ + 2 L-Methionine + 2 5'-Deoxyadenosine + 2 Oxidized [2Fe-2S] ferredoxin (R12424, EC 2.8.1.8). Catalysed by lipoyl synthase: lipA.

## Guanine ribonucleotide degradation, GMP => Urate (module M00959, complete in this genome)
Step 1: GMP <=> Guanosine. GMP + H2O <=> Guanosine + Orthophosphate (R01227, EC 3.1.3.5). Catalysed by 5'/3'-nucleotidase: surE (PKHYL_29880).
Step 2: Guanosine <=> Guanine. Guanosine + Orthophosphate <=> Guanine + alpha-D-Ribose 1-phosphate (R02147, EC 2.4.2.1). Catalysed by purine/pyrimidine-nucleoside phosphorylase: PKHYL_01030, PKHYL_14580.
Step 3: Guanine <=> Xanthine. Guanine + H2O <=> Xanthine + Ammonia (R01676, EC 3.5.4.3). Catalysed by guanine deaminase: PKHYL_23500.
Step 4: Xanthine <=> Urate. Xanthine + NAD+ + H2O <=> Urate + NADH + H+ (R02103, EC 1.17.1.4). Catalysed by xanthine dehydrogenase YagR molybdenum-binding subunit: PKHYL_08340; xanthine dehydrogenase YagS FAD-binding subunit: PKHYL_08320; xanthine dehydrogenase small subunit: xdhA (PKHYL_23540); xanthine dehydrogenase large subunit: PKHYL_23530.
